Lactobacillus plantarum strain CLP0611 (Tjmoutinho/Lactobacillus): Glutathione metabolism
Organism: Lactiplantibacillus plantarum
5 reactions and 5 genes.
The model file names no subsystems; reactions are grouped by the subsystem or pathway that their identifiers have in BiGG, VMH, KEGG or MetaCyc, so a group may be only a fragment of its pathway.

1. L-cysteinylglycine dipeptidase, EC 3.4.11.1, 3.4.11.2, 3.4.11.23
   H2O + Cys-Gly <=> Glycine + L-Cysteine  (cytosol)
   Genes: 1590_._386_._peg_._232 or 1590_._386_._peg_._1283

2. gamma-L-Glutamyl-L-cysteine:glycine ligase (ADP-forming), EC 6.3.2.3
   ATP + Glycine + gamma-Glutamylcysteine => ADP + Phosphate + GSH + H+  (cytosol)
   Genes: 1590_._386_._peg_._1985

3. Glutathione:hydrogen-peroxide oxidoreductase, EC 1.11.1.9
   H2O2 + 2 GSH => 2 H2O + Oxidized glutathione  (cytosol)
   Genes: 1590_._386_._peg_._198 or 1590_._386_._peg_._198

4. Thiosulfate:thiol sulfurtransferase, EC 2.8.1.3
   2 GSH + H2S2O3 <=> H+ + Sulfite + Oxidized glutathione + H2S  (cytosol)
   Genes: 1590_._386_._peg_._1853

5. L-Glutamate:L-cysteine gamma-ligase (ADP-forming), EC 6.3.2.2
   ATP + L-Glutamate + L-Cysteine => ADP + Phosphate + H+ + gamma-Glutamylcysteine  (cytosol)
   Genes: 1590_._386_._peg_._1985